One subsystem of Clostridium_sp_M62 (aitorres2/Analysis-of-Metabolic-Interactions-in-a-Synthetic-Consortium-Including-Butyrogenic-Gut-Microbes), a genome-scale metabolic model of an organism or community that the file does not name: 31 reactions and 12 genes.

reaction | equation | compartment | EC | gene rule | PMID
Acetyl-CoA:acetyl-CoA C-acetyltransferase | 2 Acetyl-CoA <=> CoA + Acetoacetyl-CoA | cytosol | 2.3.1.16, 2.3.1.9 | contig_34_83763_82588 | -
(S)-3-Hydroxybutanoyl-CoA:NAD+ oxidoreductase | NAD + (S)-3-Hydroxybutyryl-CoA <=> H+ + NADH + Acetoacetyl-CoA | cytosol | 1.1.1.35 | contig_34_81391_80561 | -
Ethanol:NADP+ oxidoreductase | NADP + Ethanol <=> H+ + NADPH + Acetaldehyde | cytosol | 1.1.1.2 | contig_15_99792_100853 or contig_16_263795_262740 | -
Glycerol:NADP+ oxidoreductase | NADP + Glycerol <=> H+ + NADPH + D-Glyceraldehyde | cytosol | 1.1.1.2 | contig_15_99792_100853 or contig_16_263795_262740 or contig_16_248654_247806 or contig_16_252858_252055 | -
butanal:NAD+ oxidoreductase (CoA-acylating) | NAD + CoA + Butanal <=> H+ + NADH + Butyryl-CoA | cytosol | 1.2.1.10 | - | -
butanoyl-CoA:acetyl-CoA C-butanoyltransferase | Acetyl-CoA + Butyryl-CoA <=> CoA + 3-Oxohexanoyl-CoA | cytosol | 2.3.1.9, 2.3.1.16 | contig_34_83769_82594 | -
(S)-Hydroxyhexanoyl-CoA:NAD+ oxidoreductase | NAD + (S)-Hydroxyhexanoyl-CoA <=> H+ + NADH + 3-Oxohexanoyl-CoA | cytosol | 1.1.1.35 | contig_34_81391_80561 | -
indole-3-ethanol:NADP+ oxidoreductase | NADP + Tryptophol <=> H+ + NADPH + Indoleacetaldehyde | cytosol | 1.1.1.2 | contig_15_99792_100853 or contig_16_263795_262740 | -
(S)-3-Hydroxybutanoyl-CoA hydro-lyase | (S)-3-Hydroxybutyryl-CoA <=> H2O + Crotonyl-CoA | cytosol | 4.2.1.150 | contig_34_82254_81502 | -
(3R)-3-Hydroxybutanoyl-CoA hydro-lyase | (R)-3-Hydroxybutanoyl-CoA <=> H2O + Crotonyl-CoA | cytosol | 4.2.1.150 | contig_34_82254_81502 | -
rxn03874 | H2O + H+ + Crotonyl-CoA <=> 3-Hydroxybutanoyl-CoA | cytosol | 4.2.1.150 | contig_34_82254_81502 | -
Butyryl-CoA dehydrogenase (Etf complex) | 2 NADH + Crotonyl-CoA + 2 Oxidizedferredoxin => 2 NAD + Butyryl-CoA + 2 Reducedferredoxin | cytosol | 1.3.1.109 | contig_34_78333_77320 and contig_34_79148_78369 and contig_34_80452_79301 | -
pyruvate ferredoxin oxidoreductase | H+ + CO2 + Acetyl-CoA + 2 Reducedferredoxin <=> Pyruvate + CoA + 2 Oxidizedferredoxin | cytosol | 1.2.7.1 | contig_5_31174_27671 | -
(S)-3-Hydroxyhexadecanoyl-CoA:NAD+ oxidoreductase | NAD + (S)-3-Hydroxyhexadecanoyl-CoA <=> H+ + NADH + 3-Oxopalmitoyl-CoA | cytosol | 1.1.1.35 | contig_34_81391_80561 | -
(S)-3-Hydroxydodecanoyl-CoA:NAD+ oxidoreductase | NAD + (S)-3-Hydroxydodecanoyl-CoA <=> H+ + NADH + 3-Oxododecanoyl-CoA | cytosol | 1.1.1.35 | contig_34_81391_80561 | -
(S)-Hydroxydecanoyl-CoA:NAD+ oxidoreductase | NAD + (S)-Hydroxydecanoyl-CoA <=> H+ + NADH + 3-Oxodecanoyl-CoA | cytosol | 1.1.1.35 | contig_34_81391_80561 | -
(S)-Hydroxyoctanoyl-CoA:NAD+ oxidoreductase | NAD + (S)-Hydroxyoctanoyl-CoA <=> H+ + NADH + 3-Oxooctanoyl-CoA | cytosol | 1.1.1.35 | contig_34_81391_80561 | -
3alpha,7alpha,24-trihydroxy-5beta-cholestanoyl-CoA:NAD+ oxidoreductase | NAD + 3alpha,7alpha,24-Trihydroxy-5beta-cholestanoyl-CoA <=> H+ + NADH + 3alpha,7alpha-Dihydroxy-5beta-24-oxocholestanoyl-CoA | cytosol | 1.1.1.35 | contig_34_81391_80561 | -
3alpha,7alpha,12alpha,24-tetrahydroxy-5beta-cholestanoyl-CoA:NAD+ oxidoreductase | NAD + 3alpha,7alpha,12alpha,24-Tetrahydroxy-5beta-cholestanoyl-CoA <=> H+ + NADH + 3alpha,7alpha,12alpha-Trihydroxy-5beta-24-oxocholestanoyl-CoA | cytosol | 1.1.1.35 | contig_34_81391_80561 | -
3alpha,7alpha,12alpha,24-tetrahydroxy-5beta-cholestanoyl-CoA:NAD+ oxidoreductase | NAD + (24R,25R)-3alpha,7alpha,12alpha,24-Tetrahydroxy-5beta-cholestan-26- oyl-CoA <=> H+ + NADH + 3alpha,7alpha,12alpha-Trihydroxy-5beta-24-oxocholestanoyl-CoA | cytosol | 1.1.1.35 | contig_34_81391_80561 | -
6-Hydroxyhexanoate:NADP+ oxidoreductase | NADP + 6-Hydroxyhexanoate <=> H+ + NADPH + 6-Oxohexanoate | cytosol | 1.1.1.2 | contig_15_99792_100853 or contig_16_263795_262740 | -
(3S)-3-Hydroxyacyl-CoA:NAD+ oxidoreductase | NAD + (Hydroxymethylphenyl)succinyl-CoA <=> H+ + NADH + Benzoylsuccinyl-CoA | cytosol | 1.1.1.35 | contig_34_81391_80561 | -
(S)-3-hydroxyacyl-CoA:NAD+ oxidoreductase | H+ + NADH + 3-Oxoadipyl-CoA => NAD + (3S)-3-Hydroxyadipyl-CoA | cytosol | 1.1.1.35 | contig_34_81391_80561 | -
(3S)-3-Hydroxyacyl-CoA:NAD+ oxidoreductase | NAD + (S)-3-Hydroxyacyl-CoA <=> H+ + NADH + 3-Oxoacyl-CoA | cytosol | 1.1.1.35 | contig_34_81391_80561 | -
(S)-3-Hydroxytetradecanoyl-CoA:NAD+ oxidoreductase | H+ + NADH + 3-Oxotetradecanoyl-CoA => NAD + (S)-3-Hydroxytetradecanoyl-CoA | cytosol | 1.1.1.35 | contig_34_81391_80561 | -
rxn07680 | NAD + 3-Hydroxy-OPC8-CoA <=> H+ + NADH + 3-Oxo-OPC8-CoA | cytosol | 1.1.1.35 | contig_34_81391_80561 | -
rxn07684 | NAD + 3-Hydroxy-OPC6-CoA <=> H+ + NADH + 3-Oxo-OPC6-CoA | cytosol | 1.1.1.35 | contig_34_81391_80561 | -
rxn07688 | NAD + 3-Hydroxy-OPC4-CoA <=> H+ + NADH + 3-Oxo-OPC4-CoA | cytosol | 1.1.1.35 | contig_34_81391_80561 | -
3-hydroxy-5-methylhex-4-enoyl-CoA:NAD+ oxidoreductase | NAD + 3-Hydroxy-5-methylhex-4-enoyl-CoA <=> H+ + NADH + 5-Methyl-3-oxo-4-hexenoyl-CoA | cytosol | 1.1.1.35 | contig_34_81391_80561 | -
3-hydroxyacyl-CoA dehydrogenase (3-oxooctadecanoyl-CoA) | NAD + (S)-3-Hydroxyoctadecanoyl-CoA => H+ + NADH + 3-Oxostearoyl-CoA | cytosol | 1.1.1.35 | contig_34_81391_80561 | -
3-Hydroxy-2-methylpropanoate:NAD+ oxidoreductase | NAD + (2R)-3-hydroxy-2-methylpropanoate <=> H+ + NADH + (2S)-2-methyl-3-oxopropanoate | cytosol | 1.1.1.35 | contig_34_81391_80561 | -

Genes: contig_34_83763_82588, contig_15_99792_100853, contig_16_263795_262740, contig_16_248654_247806, contig_16_252858_252055, contig_34_83769_82594, contig_34_81391_80561, contig_34_82254_81502, contig_5_31174_27671, contig_34_78333_77320, contig_34_79148_78369, contig_34_80452_79301

Subsystem: pyruvate fermentation to butanol I